Cardiolipin Biosynthesis CL(i-12:0/i-12:0/a-13:0/15:0) (SMP0376013)

Organism: Homo sapiens
Category: Metabolite Pathway / Metabolic

Summary:
Cardiolipin (CL) is an important component of the inner mitochondrial membrane where it constitutes about 20% of the total lipid composition. It is essential for the optimal function of numerous enzymes that are involved in mitochondrial energy metabolism (Wikipedia). Cardiolipin biosynthesis occurs mainly in the mitochondria, but there also exists an alternative synthesis route for CDP-diacylglycerol that takes place in the endoplasmic reticulum. This second route may supplement this pathway. All membrane-localized enzymes are coloured dark green in the image. First, dihydroxyacetone phosphate (or glycerone phosphate) from glycolysis is used by the cytosolic enzyme glycerol-3-phosphate dehydrogenase [NAD(+)] to synthesize sn-glycerol 3-phosphate. Second, the mitochondrial outer membrane enzyme glycerol-3-phosphate acyltransferase esterifies an acyl-group to the sn-1 position of sn-glycerol 3-phosphate to form 1-acyl-sn-glycerol 3-phosphate (lysophosphatidic acid or LPA). Third, the enzyme 1-acyl-sn-glycerol-3-phosphate acyltransferase converts LPA into phosphatidic acid (PA or 1,2-diacyl-sn-glycerol 3-phosphate) by esterifying an acyl-group to the sn-2 position of the glycerol backbone. PA is then transferred to the inner mitochondrial membrane to continue cardiolipin synthesis. Fourth, magnesium-dependent phosphatidate cytidylyltransferase catalyzes the conversion of PA into CDP-diacylglycerol. Fifth, CDP-diacylglycerol--glycerol-3-phosphate 3-phosphatidyltransferase synthesizes phosphatidylglycerophosphate (PGP). Sixth, phosphatidylglycerophosphatase and protein-tyrosine phosphatase dephosphorylates PGP to form phosphatidylglycerol (PG). Last, cardiolipin synthase catalyzes the synthesis of cardiolipin by transferring a phosphatidyl group from a second CDP-diacylglycerol to PG. It requires a divalent metal cation cofactor.

Reactions among these elements:
1. Dihydroxyacetone phosphate + NADH => Glycerol 3-phosphate + NAD; catalyst: Glycerol-3-phosphate dehydrogenase [NAD(+)], cytoplasmic (GPD1)
2. Isododecanoyl-CoA + Glycerol 3-phosphate => Coenzyme A + LysoPA(i-12:0/0:0); catalyst: Glycerol-3-phosphate acyltransferase (GPAM)
3. LysoPA(i-12:0/0:0) + Isododecanoyl-CoA => PA(i-12:0/i-12:0) + Coenzyme A; catalyst: 1-Acyl-sn-glycerol-3-phosphate acyltransferase epsilon (AGPAT5)
4. Cytidine triphosphate + PA(i-12:0/i-12:0) => Pyrophosphate + CDP-DG(i-12:0/i-12:0); catalyst: Phosphatidate cytidylyltransferase 2 (CDS2)
5. CDP-DG(i-12:0/i-12:0) + Glycerol 3-phosphate => PGP(i-12:0/i-12:0) + Cytidine monophosphate; catalyst: CDP-diacylglycerol--glycerol-3-phosphate 3-phosphatidyltransferase, mitochondrial (PGS1)

Proteins:
Glycerol-3-phosphate dehydrogenase [NAD(+)], cytoplasmic (GPD1, P21695); 1-Acyl-sn-glycerol-3-phosphate acyltransferase epsilon (AGPAT5, Q9NUQ2); Phosphatidate cytidylyltransferase 2 (CDS2, O95674); CDP-diacylglycerol--glycerol-3-phosphate 3-phosphatidyltransferase, mitochondrial (PGS1, Q32NB8); Phosphatidylglycerophosphatase and protein-tyrosine phosphatase 1 (PTPMT1, Q8WUK0); Cardiolipin synthase (CRLS1, Q9UJA2); Glycerol-3-phosphate acyltransferase

Genes in the diagram:
GPAM

Metabolites:
CDP-DG(i-12:0/i-12:0); Coenzyme A; Cytidine monophosphate; Cytidine triphosphate; Dihydroxyacetone phosphate; Glycerol 3-phosphate; Hydrogen Ion; Isododecanoyl-CoA; LysoPA(i-12:0/0:0); NAD; NADH; PA(i-12:0/i-12:0); PG(16:0/16:0); PGP(i-12:0/i-12:0); Phosphate; Pyrophosphate; Water

References:
PMID 16678169, PMID 21173190, PMID 22409430, PMID 16460752, PMID 24549054, PMID 7772607, PMID 14702039, PMID 17974005